A KEGG organism pathway
Organism: Streptomyces noursei ZPM (Prokaryotes > Bacteria > Actinomycetota > Streptomyces) (part 1 of 10)
The steps and any description are KEGG's general ones. This genome's genes are matched to them by orthology.

## Reaction sequence 1
1) Acetyl-[acyl-carrier protein] + Malonyl-[acyl-carrier protein] <=> Acetoacetyl-[acp]. Acetyl-[acyl-carrier protein] + Malonyl-[acyl-carrier protein] <=> Acetoacetyl-[acp] + CO2 + Acyl-carrier protein (R04355, EC 2.3.1.179). Catalysed by 3-oxoacyl-[acyl-carrier-protein] synthase II: SAZ_06670, SAZ_15785, SAZ_24795, SAZ_24805, SAZ_39095.
2) Acetoacetyl-[acp] <=> (3R)-3-Hydroxybutanoyl-[acyl-carrier protein]. (3R)-3-Hydroxybutanoyl-[acyl-carrier protein] + NADP+ <=> Acetoacetyl-[acp] + NADPH + H+ (R04533, EC 1.1.1.100). Catalysed by 3-oxoacyl-[acyl-carrier protein] reductase: SAZ_02625, SAZ_03090, SAZ_05770, SAZ_08320, SAZ_08340, SAZ_11245, SAZ_12930, SAZ_13040, SAZ_13165, SAZ_16110, SAZ_24820, SAZ_28550, SAZ_37910, SAZ_38345, SAZ_41895.
3) (3R)-3-Hydroxybutanoyl-[acyl-carrier protein] <=> But-2-enoyl-[acyl-carrier protein]. (3R)-3-Hydroxybutanoyl-[acyl-carrier protein] <=> But-2-enoyl-[acyl-carrier protein] + H2O (R04428, EC 4.2.1.59). Catalysed by 3-hydroxyacyl-[acyl-carrier-protein] dehydratase: SAZ_39090.
4) But-2-enoyl-[acyl-carrier protein] <=> Butyryl-[acp]. Butyryl-[acp] + NAD+ <=> But-2-enoyl-[acyl-carrier protein] + NADH + H+ (R04429, EC 1.3.1.9). Catalysed by enoyl-[acyl-carrier protein] reductase / trans-2-enoyl-CoA reductase (NAD+): SAZ_26790.
5) Butyryl-[acp] + Malonyl-[acyl-carrier protein] <=> 3-Oxohexanoyl-[acp]. Butyryl-[acp] + Malonyl-[acyl-carrier protein] <=> 3-Oxohexanoyl-[acp] + CO2 + Acyl-carrier protein (R04952, EC 2.3.1.179). Catalysed by 3-oxoacyl-[acyl-carrier-protein] synthase II: SAZ_06670, SAZ_15785, SAZ_24795, SAZ_24805, SAZ_39095.
6) 3-Oxohexanoyl-[acp] <=> (3R)-3-Hydroxyhexanoyl-[acyl-carrier protein]. (3R)-3-Hydroxyhexanoyl-[acyl-carrier protein] + NADP+ <=> 3-Oxohexanoyl-[acp] + NADPH + H+ (R04953, EC 1.1.1.100). Catalysed by 3-oxoacyl-[acyl-carrier protein] reductase: SAZ_02625, SAZ_03090, SAZ_05770, SAZ_08320, SAZ_08340, SAZ_11245, SAZ_12930, SAZ_13040, SAZ_13165, SAZ_16110, SAZ_24820, SAZ_28550, SAZ_37910, SAZ_38345, SAZ_41895.
7) (3R)-3-Hydroxyhexanoyl-[acyl-carrier protein] <=> trans-Hex-2-enoyl-[acp]. (3R)-3-Hydroxyhexanoyl-[acyl-carrier protein] <=> trans-Hex-2-enoyl-[acp] + H2O (R04954, EC 4.2.1.59). Catalysed by 3-hydroxyacyl-[acyl-carrier-protein] dehydratase: SAZ_39090.
8) trans-Hex-2-enoyl-[acp] <=> Hexanoyl-[acp]. Hexanoyl-[acp] + NAD+ <=> trans-Hex-2-enoyl-[acp] + NADH + H+ (R04955, EC 1.3.1.9). Catalysed by enoyl-[acyl-carrier protein] reductase / trans-2-enoyl-CoA reductase (NAD+): SAZ_26790.
9) Hexanoyl-[acp] + Malonyl-[acyl-carrier protein] <=> 3-Oxooctanoyl-[acp]. Hexanoyl-[acp] + Malonyl-[acyl-carrier protein] <=> 3-Oxooctanoyl-[acp] + CO2 + Acyl-carrier protein (R04957, EC 2.3.1.179). Catalysed by 3-oxoacyl-[acyl-carrier-protein] synthase II: SAZ_06670, SAZ_15785, SAZ_24795, SAZ_24805, SAZ_39095.
10) 3-Oxooctanoyl-[acp] <=> (3R)-3-Hydroxyoctanoyl-[acyl-carrier protein]. (3R)-3-Hydroxyoctanoyl-[acyl-carrier protein] + NADP+ <=> 3-Oxooctanoyl-[acp] + NADPH + H+ (R04536, EC 1.1.1.100). Catalysed by 3-oxoacyl-[acyl-carrier protein] reductase: SAZ_02625, SAZ_03090, SAZ_05770, SAZ_08320, SAZ_08340, SAZ_11245, SAZ_12930, SAZ_13040, SAZ_13165, SAZ_16110, SAZ_24820, SAZ_28550, SAZ_37910, SAZ_38345, SAZ_41895.
11) (3R)-3-Hydroxyoctanoyl-[acyl-carrier protein] <=> trans-Oct-2-enoyl-[acp]. (3R)-3-Hydroxyoctanoyl-[acyl-carrier protein] <=> trans-Oct-2-enoyl-[acp] + H2O (R04537, EC 4.2.1.59). Catalysed by 3-hydroxyacyl-[acyl-carrier-protein] dehydratase: SAZ_39090.
12) trans-Oct-2-enoyl-[acp] <=> Octanoyl-[acp]. Octanoyl-[acp] + NAD+ <=> trans-Oct-2-enoyl-[acp] + NADH + H+ (R04958, EC 1.3.1.9). Catalysed by enoyl-[acyl-carrier protein] reductase / trans-2-enoyl-CoA reductase (NAD+): SAZ_26790.
13) Octanoyl-[acp] + Malonyl-[acyl-carrier protein] <=> 3-Oxodecanoyl-[acp]. Octanoyl-[acp] + Malonyl-[acyl-carrier protein] <=> 3-Oxodecanoyl-[acp] + CO2 + Acyl-carrier protein (R04960, EC 2.3.1.179). Catalysed by 3-oxoacyl-[acyl-carrier-protein] synthase II: SAZ_06670, SAZ_15785, SAZ_24795, SAZ_24805, SAZ_39095.
14) 3-Oxodecanoyl-[acp] <=> (3R)-3-Hydroxydecanoyl-[acyl-carrier protein]. (3R)-3-Hydroxydecanoyl-[acyl-carrier protein] + NADP+ <=> 3-Oxodecanoyl-[acp] + NADPH (R04534, EC 1.1.1.100). Catalysed by 3-oxoacyl-[acyl-carrier protein] reductase: SAZ_02625, SAZ_03090, SAZ_05770, SAZ_08320, SAZ_08340, SAZ_11245, SAZ_12930, SAZ_13040, SAZ_13165, SAZ_16110, SAZ_24820, SAZ_28550, SAZ_37910, SAZ_38345, SAZ_41895.
15) (3R)-3-Hydroxydecanoyl-[acyl-carrier protein] <=> trans-Dec-2-enoyl-[acp]. (3R)-3-Hydroxydecanoyl-[acyl-carrier protein] <=> trans-Dec-2-enoyl-[acp] + H2O (R04535, EC 4.2.1.59). Catalysed by 3-hydroxyacyl-[acyl-carrier-protein] dehydratase: SAZ_39090.
16) trans-Dec-2-enoyl-[acp] <=> Decanoyl-[acp]. Decanoyl-[acp] + NAD+ <=> trans-Dec-2-enoyl-[acp] + NADH + H+ (R04961, EC 1.3.1.9). Catalysed by enoyl-[acyl-carrier protein] reductase / trans-2-enoyl-CoA reductase (NAD+): SAZ_26790.
17) Decanoyl-[acp] + Malonyl-[acyl-carrier protein] <=> 3-Oxododecanoyl-[acp]. Decanoyl-[acp] + Malonyl-[acyl-carrier protein] <=> 3-Oxododecanoyl-[acp] + CO2 + Acyl-carrier protein (R04963, EC 2.3.1.179). Catalysed by 3-oxoacyl-[acyl-carrier-protein] synthase II: SAZ_06670, SAZ_15785, SAZ_24795, SAZ_24805, SAZ_39095.
18) 3-Oxododecanoyl-[acp] <=> (3R)-3-Hydroxydodecanoyl-[acyl-carrier protein]. (3R)-3-Hydroxydodecanoyl-[acyl-carrier protein] + NADP+ <=> 3-Oxododecanoyl-[acp] + NADPH + H+ (R04964, EC 1.1.1.100). Catalysed by 3-oxoacyl-[acyl-carrier protein] reductase: SAZ_02625, SAZ_03090, SAZ_05770, SAZ_08320, SAZ_08340, SAZ_11245, SAZ_12930, SAZ_13040, SAZ_13165, SAZ_16110, SAZ_24820, SAZ_28550, SAZ_37910, SAZ_38345, SAZ_41895.
19) (3R)-3-Hydroxydodecanoyl-[acyl-carrier protein] <=> trans-Dodec-2-enoyl-[acp]. (3R)-3-Hydroxydodecanoyl-[acyl-carrier protein] <=> trans-Dodec-2-enoyl-[acp] + H2O (R04965, EC 4.2.1.59). Catalysed by 3-hydroxyacyl-[acyl-carrier-protein] dehydratase: SAZ_39090.
20) trans-Dodec-2-enoyl-[acp] <=> Dodecanoyl-[acyl-carrier protein]. Dodecanoyl-[acyl-carrier protein] + NAD+ <=> trans-Dodec-2-enoyl-[acp] + NADH + H+ (R04724, EC 1.3.1.9). Catalysed by enoyl-[acyl-carrier protein] reductase / trans-2-enoyl-CoA reductase (NAD+): SAZ_26790.
21) Dodecanoyl-[acyl-carrier protein] + Malonyl-[acyl-carrier protein] <=> 3-Oxotetradecanoyl-[acp]. Dodecanoyl-[acyl-carrier protein] + Malonyl-[acyl-carrier protein] <=> 3-Oxotetradecanoyl-[acp] + CO2 + Acyl-carrier protein (R04726, EC 2.3.1.179). Catalysed by 3-oxoacyl-[acyl-carrier-protein] synthase II: SAZ_06670, SAZ_15785, SAZ_24795, SAZ_24805, SAZ_39095.
22) 3-Oxotetradecanoyl-[acp] <=> (3R)-3-Hydroxytetradecanoyl-[acyl-carrier protein]. (3R)-3-Hydroxytetradecanoyl-[acyl-carrier protein] + NADP+ <=> 3-Oxotetradecanoyl-[acp] + NADPH + H+ (R04566, EC 1.1.1.100). Catalysed by 3-oxoacyl-[acyl-carrier protein] reductase: SAZ_02625, SAZ_03090, SAZ_05770, SAZ_08320, SAZ_08340, SAZ_11245, SAZ_12930, SAZ_13040, SAZ_13165, SAZ_16110, SAZ_24820, SAZ_28550, SAZ_37910, SAZ_38345, SAZ_41895.
23) (3R)-3-Hydroxytetradecanoyl-[acyl-carrier protein] <=> trans-Tetradec-2-enoyl-[acp]. (3R)-3-Hydroxytetradecanoyl-[acyl-carrier protein] <=> trans-Tetradec-2-enoyl-[acp] + H2O (R04568, EC 4.2.1.59). Catalysed by 3-hydroxyacyl-[acyl-carrier-protein] dehydratase: SAZ_39090.
24) trans-Tetradec-2-enoyl-[acp] <=> Tetradecanoyl-[acp]. Tetradecanoyl-[acp] + NAD+ <=> trans-Tetradec-2-enoyl-[acp] + NADH + H+ (R04966, EC 1.3.1.9). Catalysed by enoyl-[acyl-carrier protein] reductase / trans-2-enoyl-CoA reductase (NAD+): SAZ_26790.
25) Tetradecanoyl-[acp] + Malonyl-[acyl-carrier protein] <=> 3-Oxohexadecanoyl-[acp]. Tetradecanoyl-[acp] + Malonyl-[acyl-carrier protein] <=> 3-Oxohexadecanoyl-[acp] + CO2 + Acyl-carrier protein (R04968, EC 2.3.1.179). Catalysed by 3-oxoacyl-[acyl-carrier-protein] synthase II: SAZ_06670, SAZ_15785, SAZ_24795, SAZ_24805, SAZ_39095.
26) 3-Oxohexadecanoyl-[acp] <=> (3R)-3-Hydroxypalmitoyl-[acyl-carrier protein]. (3R)-3-Hydroxypalmitoyl-[acyl-carrier protein] + NADP+ <=> 3-Oxohexadecanoyl-[acp] + NADPH + H+ (R04543, EC 1.1.1.100). Catalysed by 3-oxoacyl-[acyl-carrier protein] reductase: SAZ_02625, SAZ_03090, SAZ_05770, SAZ_08320, SAZ_08340, SAZ_11245, SAZ_12930, SAZ_13040, SAZ_13165, SAZ_16110, SAZ_24820, SAZ_28550, SAZ_37910, SAZ_38345, SAZ_41895.
27) (3R)-3-Hydroxypalmitoyl-[acyl-carrier protein] <=> trans-Hexadec-2-enoyl-[acp]. (3R)-3-Hydroxypalmitoyl-[acyl-carrier protein] <=> trans-Hexadec-2-enoyl-[acp] + H2O (R04544, EC 4.2.1.59). Catalysed by 3-hydroxyacyl-[acyl-carrier-protein] dehydratase: SAZ_39090.
28) trans-Hexadec-2-enoyl-[acp] <=> Hexadecanoyl-[acp]. Hexadecanoyl-[acp] + NAD+ <=> trans-Hexadec-2-enoyl-[acp] + NADH + H+ (R04969, EC 1.3.1.9). Catalysed by enoyl-[acyl-carrier protein] reductase / trans-2-enoyl-CoA reductase (NAD+): SAZ_26790.

## Reaction sequence 2 (genes listed for only part of it)
1) Palmitoyl-CoA <=> trans-Hexadec-2-enoyl-CoA. Palmitoyl-CoA + FAD <=> trans-Hexadec-2-enoyl-CoA + FADH2 (R01279, EC 1.3.8.7, 1.3.8.8). Catalysed by acyl-CoA dehydrogenase: SAZ_11445, SAZ_31005, SAZ_38600, SAZ_39595, SAZ_40670; long-chain-acyl-CoA dehydrogenase: SAZ_17320, SAZ_35005.
2) trans-Hexadec-2-enoyl-CoA <=> (S)-3-Hydroxyhexadecanoyl-CoA. (S)-3-Hydroxyhexadecanoyl-CoA <=> trans-Hexadec-2-enoyl-CoA + H2O (R04738, EC 4.2.1.17). Catalysed by enoyl-CoA hydratase: SAZ_29465, SAZ_31030, SAZ_39605; 3-hydroxyacyl-CoA dehydrogenase / enoyl-CoA hydratase / 3-hydroxybutyryl-CoA epimerase: SAZ_35015.
3) (S)-3-Hydroxyhexadecanoyl-CoA <=> 3-Oxopalmitoyl-CoA. (S)-3-Hydroxyhexadecanoyl-CoA + NAD+ <=> 3-Oxopalmitoyl-CoA + NADH + H+ (R04737, EC 1.1.1.35). Catalysed by 3-hydroxyacyl-CoA dehydrogenase / enoyl-CoA hydratase / 3-hydroxybutyryl-CoA epimerase: SAZ_35015.
4) 3-Oxopalmitoyl-CoA <=> Tetradecanoyl-CoA + Acetyl-CoA. Tetradecanoyl-CoA + Acetyl-CoA <=> CoA + 3-Oxopalmitoyl-CoA (R03991, EC 2.3.1.16). Catalysed by acetyl-CoA acyltransferase: SAZ_15425, SAZ_38355, SAZ_15325, SAZ_31270.
5) Tetradecanoyl-CoA <=> trans-Tetradec-2-enoyl-CoA. Tetradecanoyl-CoA + FAD <=> trans-Tetradec-2-enoyl-CoA + FADH2 (R03990, EC 1.3.8.7, 1.3.8.8). Catalysed by acyl-CoA dehydrogenase: SAZ_11445, SAZ_31005, SAZ_38600, SAZ_39595, SAZ_40670; long-chain-acyl-CoA dehydrogenase: SAZ_17320, SAZ_35005.
6) trans-Tetradec-2-enoyl-CoA <=> (S)-3-Hydroxytetradecanoyl-CoA. (S)-3-Hydroxytetradecanoyl-CoA <=> trans-Tetradec-2-enoyl-CoA + H2O (R04740, EC 4.2.1.17). Catalysed by enoyl-CoA hydratase: SAZ_29465, SAZ_31030, SAZ_39605; 3-hydroxyacyl-CoA dehydrogenase / enoyl-CoA hydratase / 3-hydroxybutyryl-CoA epimerase: SAZ_35015.
7) (S)-3-Hydroxytetradecanoyl-CoA <=> 3-Oxotetradecanoyl-CoA. (S)-3-Hydroxytetradecanoyl-CoA + NAD+ <=> 3-Oxotetradecanoyl-CoA + NADH (R04739, EC 1.1.1.35). Catalysed by 3-hydroxyacyl-CoA dehydrogenase / enoyl-CoA hydratase / 3-hydroxybutyryl-CoA epimerase: SAZ_35015.
8) 3-Oxotetradecanoyl-CoA <=> Lauroyl-CoA + Acetyl-CoA. Lauroyl-CoA + Acetyl-CoA <=> CoA + 3-Oxotetradecanoyl-CoA (R03858, EC 2.3.1.16). Catalysed by acetyl-CoA acyltransferase: SAZ_15425, SAZ_38355, SAZ_15325, SAZ_31270.
9) Lauroyl-CoA <=> 2-trans-Dodecenoyl-CoA. Lauroyl-CoA + FAD <=> 2-trans-Dodecenoyl-CoA + FADH2 (R03857, EC 1.3.8.7, 1.3.8.8). Catalysed by acyl-CoA dehydrogenase: SAZ_11445, SAZ_31005, SAZ_38600, SAZ_39595, SAZ_40670; long-chain-acyl-CoA dehydrogenase: SAZ_17320, SAZ_35005.
10) 2-trans-Dodecenoyl-CoA <=> (S)-3-Hydroxydodecanoyl-CoA. (S)-3-Hydroxydodecanoyl-CoA <=> 2-trans-Dodecenoyl-CoA + H2O (R04170, EC 4.2.1.17). Catalysed by enoyl-CoA hydratase: SAZ_29465, SAZ_31030, SAZ_39605; 3-hydroxyacyl-CoA dehydrogenase / enoyl-CoA hydratase / 3-hydroxybutyryl-CoA epimerase: SAZ_35015.
11) (S)-3-Hydroxydodecanoyl-CoA <=> 3-Oxododecanoyl-CoA. (S)-3-Hydroxydodecanoyl-CoA + NAD+ <=> 3-Oxododecanoyl-CoA + NADH + H+ (R04741, EC 1.1.1.35). Catalysed by 3-hydroxyacyl-CoA dehydrogenase / enoyl-CoA hydratase / 3-hydroxybutyryl-CoA epimerase: SAZ_35015.
12) 3-Oxododecanoyl-CoA <=> Decanoyl-CoA + Acetyl-CoA. Decanoyl-CoA + Acetyl-CoA <=> CoA + 3-Oxododecanoyl-CoA (R04742, EC 2.3.1.16). Catalysed by acetyl-CoA acyltransferase: SAZ_15425, SAZ_38355, SAZ_15325, SAZ_31270.
13) Decanoyl-CoA <=> trans-Dec-2-enoyl-CoA. Decanoyl-CoA + FAD <=> trans-Dec-2-enoyl-CoA + FADH2 (R04754, EC 1.3.8.7, 1.3.8.8). Catalysed by acyl-CoA dehydrogenase: SAZ_11445, SAZ_31005, SAZ_38600, SAZ_39595, SAZ_40670; long-chain-acyl-CoA dehydrogenase: SAZ_17320, SAZ_35005.
14) trans-Dec-2-enoyl-CoA <=> (S)-Hydroxydecanoyl-CoA. (S)-Hydroxydecanoyl-CoA <=> trans-Dec-2-enoyl-CoA + H2O (R04744, EC 4.2.1.17). Catalysed by enoyl-CoA hydratase: SAZ_29465, SAZ_31030, SAZ_39605; 3-hydroxyacyl-CoA dehydrogenase / enoyl-CoA hydratase / 3-hydroxybutyryl-CoA epimerase: SAZ_35015.
15) (S)-Hydroxydecanoyl-CoA <=> 3-Oxodecanoyl-CoA. Reaction R04743. No gene is listed for this step.
16) 3-Oxodecanoyl-CoA <=> Octanoyl-CoA + Acetyl-CoA. Octanoyl-CoA + Acetyl-CoA <=> CoA + 3-Oxodecanoyl-CoA (R03778, EC 2.3.1.16). Catalysed by acetyl-CoA acyltransferase: SAZ_15425, SAZ_38355, SAZ_15325, SAZ_31270.
17) Octanoyl-CoA <=> trans-Oct-2-enoyl-CoA. Octanoyl-CoA + FAD <=> trans-Oct-2-enoyl-CoA + FADH2 (R03777, EC 1.3.8.7, 1.3.8.8). Catalysed by acyl-CoA dehydrogenase: SAZ_11445, SAZ_31005, SAZ_38600, SAZ_39595, SAZ_40670; long-chain-acyl-CoA dehydrogenase: SAZ_17320, SAZ_35005.
18) trans-Oct-2-enoyl-CoA <=> (S)-3-Hydroxyoctanoyl-CoA. (S)-3-Hydroxyoctanoyl-CoA <=> trans-Oct-2-enoyl-CoA + H2O (R04746, EC 4.2.1.17). Catalysed by enoyl-CoA hydratase: SAZ_29465, SAZ_31030, SAZ_39605; 3-hydroxyacyl-CoA dehydrogenase / enoyl-CoA hydratase / 3-hydroxybutyryl-CoA epimerase: SAZ_35015.
19) (S)-3-Hydroxyoctanoyl-CoA <=> 3-Oxooctanoyl-CoA. (S)-3-Hydroxyoctanoyl-CoA + NAD+ <=> 3-Oxooctanoyl-CoA + NADH + H+ (R04745, EC 1.1.1.35). Catalysed by 3-hydroxyacyl-CoA dehydrogenase / enoyl-CoA hydratase / 3-hydroxybutyryl-CoA epimerase: SAZ_35015.
20) 3-Oxooctanoyl-CoA <=> Hexanoyl-CoA + Acetyl-CoA. Hexanoyl-CoA + Acetyl-CoA <=> CoA + 3-Oxooctanoyl-CoA (R04747, EC 2.3.1.16). Catalysed by acetyl-CoA acyltransferase: SAZ_15425, SAZ_38355, SAZ_15325, SAZ_31270.
21) Hexanoyl-CoA <=> trans-Hex-2-enoyl-CoA. Hexanoyl-CoA + FAD <=> trans-Hex-2-enoyl-CoA + FADH2 (R04751, EC 1.3.8.7, 1.3.8.8). Catalysed by acyl-CoA dehydrogenase: SAZ_11445, SAZ_31005, SAZ_38600, SAZ_39595, SAZ_40670; long-chain-acyl-CoA dehydrogenase: SAZ_17320, SAZ_35005.
22) trans-Hex-2-enoyl-CoA <=> (S)-Hydroxyhexanoyl-CoA. (S)-Hydroxyhexanoyl-CoA <=> trans-Hex-2-enoyl-CoA + H2O (R04749, EC 4.2.1.17). Catalysed by enoyl-CoA hydratase: SAZ_29465, SAZ_31030, SAZ_39605; 3-hydroxyacyl-CoA dehydrogenase / enoyl-CoA hydratase / 3-hydroxybutyryl-CoA epimerase: SAZ_35015.
23) (S)-Hydroxyhexanoyl-CoA <=> 3-Oxohexanoyl-CoA. (S)-Hydroxyhexanoyl-CoA + NAD+ <=> 3-Oxohexanoyl-CoA + NADH + H+ (R04748, EC 1.1.1.35). Catalysed by 3-hydroxyacyl-CoA dehydrogenase / enoyl-CoA hydratase / 3-hydroxybutyryl-CoA epimerase: SAZ_35015.
24) 3-Oxohexanoyl-CoA <=> Butanoyl-CoA + Acetyl-CoA. Acetyl-CoA + Butanoyl-CoA <=> CoA + 3-Oxohexanoyl-CoA (R01177, EC 2.3.1.16, 2.3.1.9). Catalysed by acetyl-CoA C-acetyltransferase: SAZ_09140, SAZ_15425, SAZ_18750, SAZ_29235, SAZ_35010, SAZ_38355; acetyl-CoA acyltransferase: SAZ_15425, SAZ_38355, SAZ_15325, SAZ_31270.
25) Butanoyl-CoA <=> Crotonoyl-CoA. Butanoyl-CoA + FAD <=> FADH2 + Crotonoyl-CoA (R01175, EC 1.3.8.7). Catalysed by acyl-CoA dehydrogenase: SAZ_11445, SAZ_31005, SAZ_38600, SAZ_39595, SAZ_40670.
26) Crotonoyl-CoA <=> (S)-3-Hydroxybutanoyl-CoA. (S)-3-Hydroxybutanoyl-CoA <=> Crotonoyl-CoA + H2O (R03026, EC 4.2.1.17). Catalysed by enoyl-CoA hydratase: SAZ_29465, SAZ_31030, SAZ_39605; 3-hydroxyacyl-CoA dehydrogenase / enoyl-CoA hydratase / 3-hydroxybutyryl-CoA epimerase: SAZ_35015.
27) (S)-3-Hydroxybutanoyl-CoA <=> Acetoacetyl-CoA. (S)-3-Hydroxybutanoyl-CoA + NAD+ <=> Acetoacetyl-CoA + NADH + H+ (R01975, EC 1.1.1.35). Catalysed by 3-hydroxyacyl-CoA dehydrogenase / enoyl-CoA hydratase / 3-hydroxybutyryl-CoA epimerase: SAZ_35015.
28) Acetoacetyl-CoA <=> Acetyl-CoA. 2 Acetyl-CoA <=> CoA + Acetoacetyl-CoA (R00238, EC 2.3.1.16, 2.3.1.9). Catalysed by acetyl-CoA C-acetyltransferase: SAZ_09140, SAZ_15425, SAZ_18750, SAZ_29235, SAZ_35010, SAZ_38355; acetyl-CoA acyltransferase: SAZ_15425, SAZ_38355, SAZ_15325, SAZ_31270.

## Reaction sequence 3
1) Acetyl-CoA + Oxaloacetate <=> Citrate. Citrate + CoA <=> Acetyl-CoA + H2O + Oxaloacetate (R00351, EC 2.3.3.1, 2.3.3.5). Catalysed by citrate synthase: gltA (SAZ_17195), SAZ_25970; 2-methylcitrate synthase: SAZ_05655.
2) Citrate <=> Isocitrate. Citrate <=> cis-Aconitate + H2O (R01325, EC 4.2.1.3). Catalysed by aconitate hydratase A / 2-methylisocitrate dehydratase: SAZ_31190. Then: Isocitrate <=> cis-Aconitate + H2O (R01900, EC 4.2.1.3). Catalysed by aconitate hydratase A / 2-methylisocitrate dehydratase: SAZ_31190. Alternatively: Citrate <=> Isocitrate (R01324, EC 4.2.1.3). Catalysed by aconitate hydratase A / 2-methylisocitrate dehydratase: SAZ_31190.
3) Isocitrate <=> 2-Oxoglutarate. Isocitrate + NADP+ <=> Oxalosuccinate + NADPH + H+ (R01899, EC 1.1.1.42). Catalysed by isocitrate dehydrogenase: SAZ_10180. Then: Oxalosuccinate <=> 2-Oxoglutarate + CO2 (R00268, EC 1.1.1.42). Catalysed by isocitrate dehydrogenase: SAZ_10180. Alternatively: Isocitrate + NADP+ <=> 2-Oxoglutarate + CO2 + NADPH + H+ (R00267, EC 1.1.1.42). Catalysed by isocitrate dehydrogenase: SAZ_10180.
4) 2-Oxoglutarate + Enzyme N6-(lipoyl)lysine => [Dihydrolipoyllysine-residue succinyltransferase] S-succinyldihydrolipoyllysine. 2-Oxoglutarate + Thiamin diphosphate <=> 3-Carboxy-1-hydroxypropyl-ThPP + CO2 (R00621, EC 1.2.4.2). Catalysed by multifunctional 2-oxoglutarate metabolism enzyme: kgd (SAZ_28770). Then: 3-Carboxy-1-hydroxypropyl-ThPP + Enzyme N6-(lipoyl)lysine <=> [Dihydrolipoyllysine-residue succinyltransferase] S-succinyldihydrolipoyllysine + Thiamin diphosphate (R03316, EC 1.2.4.2). Catalysed by multifunctional 2-oxoglutarate metabolism enzyme: kgd. Alternatively: 2-Oxoglutarate + Enzyme N6-(lipoyl)lysine <=> [Dihydrolipoyllysine-residue succinyltransferase] S-succinyldihydrolipoyllysine + CO2 (R01700, EC 1.2.4.2). Catalysed by multifunctional 2-oxoglutarate metabolism enzyme: kgd.
5) [Dihydrolipoyllysine-residue succinyltransferase] S-succinyldihydrolipoyllysine => Succinyl-CoA + Enzyme N6-(dihydrolipoyl)lysine. Succinyl-CoA + Enzyme N6-(dihydrolipoyl)lysine <=> CoA + [Dihydrolipoyllysine-residue succinyltransferase] S-succinyldihydrolipoyllysine (R02570, EC 2.3.1.61). Catalysed by multifunctional 2-oxoglutarate metabolism enzyme: kgd.
6) Enzyme N6-(dihydrolipoyl)lysine <=> Enzyme N6-(lipoyl)lysine. Enzyme N6-(dihydrolipoyl)lysine + NAD+ <=> Enzyme N6-(lipoyl)lysine + NADH + H+ (R07618, EC 1.8.1.4). Catalysed by dihydrolipoyl dehydrogenase: SAZ_04950, SAZ_14645.
- Alternative to steps 4-5: 2-Oxoglutarate <=> Succinyl-CoA. 2 Reduced ferredoxin + Succinyl-CoA + CO2 + 2 H+ <=> 2 Oxidized ferredoxin + 2-Oxoglutarate + CoA (R01197, EC 1.2.7.11, 1.2.7.3). Catalysed by 2-oxoglutarate/2-oxoacid ferredoxin oxidoreductase subunit alpha: SAZ_20505; 2-oxoglutarate/2-oxoacid ferredoxin oxidoreductase subunit beta: SAZ_20510.
7) Succinyl-CoA <=> Succinate. ATP + Succinate + CoA <=> ADP + Orthophosphate + Succinyl-CoA (R00405, EC 6.2.1.5). Catalysed by succinyl-CoA synthetase alpha subunit: SAZ_26665; succinyl-CoA synthetase beta subunit: SAZ_26660.
8) Succinate <=> Fumarate. Quinone + Succinate <=> Hydroquinone + Fumarate (R02164, EC 1.3.5.1). Catalysed by succinate dehydrogenase flavoprotein subunit: sdhA (SAZ_13955), SAZ_26920, SAZ_27850; succinate dehydrogenase iron-sulfur subunit: SAZ_13960, SAZ_26915, SAZ_27845; succinate dehydrogenase cytochrome b subunit: SAZ_13950, SAZ_26930; succinate dehydrogenase membrane anchor subunit: SAZ_26925.
9) Fumarate <=> (S)-Malate. (S)-Malate <=> Fumarate + H2O (R01082, EC 4.2.1.2). Catalysed by fumarate hydratase, class I: SAZ_27725; fumarate hydratase, class II: SAZ_27710.
10) (S)-Malate <=> Oxaloacetate. (S)-Malate + NAD+ <=> Oxaloacetate + NADH + H+ (R00342, EC 1.1.1.37). Catalysed by malate dehydrogenase: SAZ_26715.

## Reaction sequence 4
1) beta-D-Glucose 6-phosphate <=> D-Glucono-1,5-lactone 6-phosphate. beta-D-Glucose 6-phosphate + NADP+ <=> D-Glucono-1,5-lactone 6-phosphate + NADPH + H+ (R02736, EC 1.1.1.363, 1.1.1.49). Catalysed by glucose-6-phosphate 1-dehydrogenase: SAZ_13400. Alternatively: beta-D-Glucose 6-phosphate + NAD+ <=> D-Glucono-1,5-lactone 6-phosphate + NADH + H+ (R10907, EC 1.1.1.363). Catalysed by glucose-6-phosphate 1-dehydrogenase: SAZ_13400.
2) D-Glucono-1,5-lactone 6-phosphate <=> 6-Phospho-D-gluconate. D-Glucono-1,5-lactone 6-phosphate + H2O <=> 6-Phospho-D-gluconate (R02035, EC 3.1.1.31). Catalysed by 6-phosphogluconolactonase: SAZ_13410; 6-phosphogluconolactonase: SAZ_35535.
3) 6-Phospho-D-gluconate <=> D-Ribulose 5-phosphate. 6-Phospho-D-gluconate + NADP+ <=> D-Ribulose 5-phosphate + CO2 + NADPH + H+ (R01528, EC 1.1.1.44). Catalysed by 6-phosphogluconate dehydrogenase: SAZ_02665, SAZ_22420. Alternatively: 6-Phospho-D-gluconate + NAD+ <=> D-Ribulose 5-phosphate + CO2 + NADH + H+ (R10221, EC 1.1.1.343). Catalysed by 6-phosphogluconate dehydrogenase: SAZ_02665, SAZ_22420.
4) D-Ribulose 5-phosphate <=> D-Xylulose 5-phosphate (R01529, EC 5.1.3.1). Catalysed by ribulose-phosphate 3-epimerase: SAZ_10175.
5) From the product of step 3: D-Ribulose 5-phosphate <=> D-Ribose 5-phosphate. D-Ribose 5-phosphate <=> D-Ribulose 5-phosphate (R01056, EC 5.3.1.6). Catalysed by ribose 5-phosphate isomerase B: SAZ_16805, SAZ_35575.
6) D-Ribose 5-phosphate + D-Xylulose 5-phosphate <=> Sedoheptulose 7-phosphate + D-Glyceraldehyde 3-phosphate. Sedoheptulose 7-phosphate + D-Glyceraldehyde 3-phosphate <=> D-Ribose 5-phosphate + D-Xylulose 5-phosphate (R01641, EC 2.2.1.1). Catalysed by transketolase: SAZ_02120, SAZ_13390.
7) Sedoheptulose 7-phosphate + D-Glyceraldehyde 3-phosphate <=> D-Erythrose 4-phosphate + D-Fructose 6-phosphate (R08575, EC 2.2.1.2). Catalysed by transaldolase: SAZ_13395.
8) D-Erythrose 4-phosphate + D-Xylulose 5-phosphate <=> D-Fructose 6-phosphate + D-Glyceraldehyde 3-phosphate. D-Fructose 6-phosphate + D-Glyceraldehyde 3-phosphate <=> D-Erythrose 4-phosphate + D-Xylulose 5-phosphate (R01067, EC 2.2.1.1). Catalysed by transketolase: SAZ_02120, SAZ_13390.
9) D-Fructose 6-phosphate <=> alpha-D-Glucose 6-phosphate. alpha-D-Glucose 6-phosphate <=> D-Fructose 6-phosphate (R13199, EC 5.3.1.9). Catalysed by glucose-6-phosphate isomerase: pgi (SAZ_13415).
10) alpha-D-Glucose 6-phosphate <=> beta-D-Glucose 6-phosphate (R02739, EC 5.3.1.9). Catalysed by glucose-6-phosphate isomerase: pgi.

## Reaction sequence 5
1) Pyruvate <=> (S)-2-Acetolactate. (S)-2-Acetolactate + CO2 <=> 2 Pyruvate (R00226, EC 2.2.1.6). Catalysed by acetolactate synthase I/II/III large subunit: SAZ_09950, SAZ_17265, SAZ_29810; acetolactate synthase I/III small subunit: SAZ_29815.
2) (S)-2-Acetolactate <=> 3-Hydroxy-3-methyl-2-oxobutanoic acid (R05071, EC 1.1.1.86). Catalysed by ketol-acid reductoisomerase: SAZ_29820.
3) 3-Hydroxy-3-methyl-2-oxobutanoic acid => (R)-2,3-Dihydroxy-3-methylbutanoate. (R)-2,3-Dihydroxy-3-methylbutanoate + NADP+ <=> 3-Hydroxy-3-methyl-2-oxobutanoic acid + NADPH + H+ (R04440, EC 1.1.1.86). Catalysed by ketol-acid reductoisomerase: SAZ_29820.
- Alternative to steps 2-3: (S)-2-Acetolactate => (R)-2,3-Dihydroxy-3-methylbutanoate. (R)-2,3-Dihydroxy-3-methylbutanoate + NADP+ <=> (S)-2-Acetolactate + NADPH + H+ (R04439, EC 1.1.1.86). Catalysed by ketol-acid reductoisomerase: SAZ_29820.
4) (R)-2,3-Dihydroxy-3-methylbutanoate <=> 3-Methyl-2-oxobutanoic acid. (R)-2,3-Dihydroxy-3-methylbutanoate <=> 3-Methyl-2-oxobutanoic acid + H2O (R04441, EC 4.2.1.9). Catalysed by dihydroxy-acid dehydratase: SAZ_24695, SAZ_39400.
5) 3-Methyl-2-oxobutanoic acid <=> L-Valine. L-Valine + 2-Oxoglutarate <=> 3-Methyl-2-oxobutanoic acid + L-Glutamate (R01214, EC 2.6.1.42). Catalysed by branched-chain amino acid aminotransferase: SAZ_10595, SAZ_29875, SAZ_39330.
6) New starting compound: 2-Oxobutanoate <=> (S)-2-Aceto-2-hydroxybutanoate. Pyruvate + 2-Oxobutanoate <=> (S)-2-Aceto-2-hydroxybutanoate + CO2 (R08648, EC 2.2.1.6). Catalysed by acetolactate synthase I/II/III large subunit: SAZ_09950, SAZ_17265, SAZ_29810; acetolactate synthase I/III small subunit: SAZ_29815.
7) (S)-2-Aceto-2-hydroxybutanoate <=> (R)-3-Hydroxy-3-methyl-2-oxopentanoate (R05069, EC 1.1.1.86). Catalysed by ketol-acid reductoisomerase: SAZ_29820.
8) (R)-3-Hydroxy-3-methyl-2-oxopentanoate => (R)-2,3-Dihydroxy-3-methylpentanoate. (R)-2,3-Dihydroxy-3-methylpentanoate + NADP+ <=> (R)-3-Hydroxy-3-methyl-2-oxopentanoate + NADPH + H+ (R05068, EC 1.1.1.86). Catalysed by ketol-acid reductoisomerase: SAZ_29820.
9) (R)-2,3-Dihydroxy-3-methylpentanoate <=> (S)-3-Methyl-2-oxopentanoic acid. (R)-2,3-Dihydroxy-3-methylpentanoate <=> (S)-3-Methyl-2-oxopentanoic acid + H2O (R05070, EC 4.2.1.9). Catalysed by dihydroxy-acid dehydratase: SAZ_24695, SAZ_39400.
10) (S)-3-Methyl-2-oxopentanoic acid <=> L-Isoleucine. L-Isoleucine + 2-Oxoglutarate <=> (S)-3-Methyl-2-oxopentanoic acid + L-Glutamate (R02199, EC 2.6.1.42). Catalysed by branched-chain amino acid aminotransferase: SAZ_10595, SAZ_29875, SAZ_39330.

## Reaction sequence 6
1) 5-Phospho-alpha-D-ribose 1-diphosphate + L-Glutamine <=> 5-Phosphoribosylamine. 5-Phosphoribosylamine + Diphosphate + L-Glutamate <=> L-Glutamine + 5-Phospho-alpha-D-ribose 1-diphosphate + H2O (R01072, EC 2.4.2.14). Catalysed by amidophosphoribosyltransferase: SAZ_21205.
2) 5-Phosphoribosylamine <=> 5'-Phosphoribosylglycinamide. ATP + 5-Phosphoribosylamine + Glycine <=> ADP + Orthophosphate + 5'-Phosphoribosylglycinamide (R04144, EC 6.3.4.13). Catalysed by phosphoribosylamine---glycine ligase: SAZ_21295.
3) 5'-Phosphoribosylglycinamide <=> 5'-Phosphoribosyl-N-formylglycinamide. 10-Formyltetrahydrofolate + 5'-Phosphoribosylglycinamide <=> Tetrahydrofolate + 5'-Phosphoribosyl-N-formylglycinamide (R04325, EC 2.1.2.2). Catalysed by phosphoribosylglycinamide formyltransferase 1: SAZ_26685.
4) 5'-Phosphoribosyl-N-formylglycinamide <=> 2-(Formamido)-N1-(5'-phosphoribosyl)acetamidine. ATP + 5'-Phosphoribosyl-N-formylglycinamide + L-Glutamine + H2O <=> ADP + Orthophosphate + 2-(Formamido)-N1-(5'-phosphoribosyl)acetamidine + L-Glutamate (R04463, EC 6.3.5.3). Catalysed by phosphoribosylformylglycinamidine synthase subunit PurS: SAZ_21245; phosphoribosylformylglycinamidine synthase subunit PurQ / glutaminase: SAZ_21240; phosphoribosylformylglycinamidine synthase subunit PurL: SAZ_21235.
5) 2-(Formamido)-N1-(5'-phosphoribosyl)acetamidine <=> Aminoimidazole ribotide. ATP + 2-(Formamido)-N1-(5'-phosphoribosyl)acetamidine <=> ADP + Orthophosphate + Aminoimidazole ribotide (R04208, EC 6.3.3.1). Catalysed by phosphoribosylformylglycinamidine cyclo-ligase: SAZ_21200.
6) Aminoimidazole ribotide <=> 5-Carboxyamino-1-(5-phospho-D-ribosyl)imidazole. ATP + Aminoimidazole ribotide + HCO3- <=> ADP + Orthophosphate + 5-Carboxyamino-1-(5-phospho-D-ribosyl)imidazole (R07404, EC 6.3.4.18). Catalysed by 5-(carboxyamino)imidazole ribonucleotide synthase: SAZ_18610.
7) 5-Carboxyamino-1-(5-phospho-D-ribosyl)imidazole <=> 1-(5-Phospho-D-ribosyl)-5-amino-4-imidazolecarboxylate (R07405, EC 5.4.99.18). Catalysed by 5-(carboxyamino)imidazole ribonucleotide mutase: SAZ_18605.
8) 1-(5-Phospho-D-ribosyl)-5-amino-4-imidazolecarboxylate <=> 1-(5'-Phosphoribosyl)-5-amino-4-(N-succinocarboxamide)-imidazole. ATP + 1-(5-Phospho-D-ribosyl)-5-amino-4-imidazolecarboxylate + L-Aspartate <=> ADP + Orthophosphate + 1-(5'-Phosphoribosyl)-5-amino-4-(N-succinocarboxamide)-imidazole (R04591, EC 6.3.2.6). Catalysed by phosphoribosylaminoimidazole-succinocarboxamide synthase: SAZ_21270.
9) 1-(5'-Phosphoribosyl)-5-amino-4-(N-succinocarboxamide)-imidazole <=> 1-(5'-Phosphoribosyl)-5-amino-4-imidazolecarboxamide. 1-(5'-Phosphoribosyl)-5-amino-4-(N-succinocarboxamide)-imidazole <=> Fumarate + 1-(5'-Phosphoribosyl)-5-amino-4-imidazolecarboxamide (R04559, EC 4.3.2.2). Catalysed by adenylosuccinate lyase: SAZ_34590, SAZ_37355.
10) 1-(5'-Phosphoribosyl)-5-amino-4-imidazolecarboxamide <=> 1-(5'-Phosphoribosyl)-5-formamido-4-imidazolecarboxamide. 10-Formyltetrahydrofolate + 1-(5'-Phosphoribosyl)-5-amino-4-imidazolecarboxamide <=> Tetrahydrofolate + 1-(5'-Phosphoribosyl)-5-formamido-4-imidazolecarboxamide (R04560, EC 2.1.2.3). Catalysed by phosphoribosylaminoimidazolecarboxamide formyltransferase / IMP cyclohydrolase: SAZ_26690.
11) 1-(5'-Phosphoribosyl)-5-formamido-4-imidazolecarboxamide <=> IMP. IMP + H2O <=> 1-(5'-Phosphoribosyl)-5-formamido-4-imidazolecarboxamide (R01127, EC 3.5.4.10). Catalysed by phosphoribosylaminoimidazolecarboxamide formyltransferase / IMP cyclohydrolase: SAZ_26690.

The pathway described above: Metabolic pathways - Streptomyces noursei ZPM
KEGG pathway sall01100
Class: Pathway map
